iCTH665 (maranasgroup/iCTH669): Glutamate metabolism
Organism: an organism or community that the file does not name
4 reactions and 19 genes.
The model file names no subsystems; reactions are grouped by the subsystem or pathway that their identifiers have in BiGG, VMH, KEGG or MetaCyc, so a group may be only a fragment of its pathway.

- L Glutamate c + H2O_c + NADP_c <=> 2 Oxoglutarate c + H plus c + NADPH_c + NH3_c in the cytosol. Glutamate dehydrogenase (NADP) (EC 1.4.1.3, 1.4.1.4), encoded by GenBank_Glu/Leu/Phe/Val_dehydrogenase_Clo1313_1847.
- ATP_c + L Glutamate c + NH3_c => ADP_c + L Glutamine c + H plus c + Phosphate_c in the cytosol. Glutamine synthetase (EC 6.3.1.2), encoded by GenBank_glutamine_synthetase_catalytic_region_Clo1313_1357 or GenBank_glutamine_synthetase,_type_I_Clo1313_2031 or GenBank_glutamine_synthetase_catalytic_region_Clo1313_2038 or GenBank_glutamine_synthetase_catalytic_region_Clo1313_2303.
- ATP_c + L Glutamine c + glutrnagln_c + H2O_c => ADP_c + Gln tRNAGln c + L Glutamate c + H plus c + Phosphate_c in the cytosol. Glutamyl-tRNA(Gln) amidotransferase (EC 6.3.5.7), encoded by GenBank_glutamyl__tRNAGln_amidotransferase,_A_subunit_Clo1313_1182 or GenBank_glutamyl__tRNAGln_amidotransferase,_A_subunit_Clo1313_2305 or GenBank_glutamyl__tRNAGln_amidotransferase,_B_subunit_Clo1313_1183 or GenBank_glutamyl__tRNAGln_amidotransferase,_B_subunit_Clo1313_2304.
- L Glutamine c + H2O_c => L Glutamate c + NH3_c in the cytosol. Glutaminase (EC 1.4.1.13, 1.4.1.14, 1.4.7.1, 2.6.1.123, 3.5.1.2, 3.5.1.38, 4.3.2.10, 4.3.3.6, 6.3.4.2, 6.3.5.2, 6.3.5.4, 6.3.5.5, 6.3.5.13), encoded by GenBank_imidazole_glycerol_phosphate_synthase,_glutamine_amidotransferase_subunit_Clo1313_0427 or GenBank_imidazoleglycerol_phosphate_synthase,_cyclase_subunit_Clo1313_0429 or GenBank_glutamate_synthase_NADPH,_homotetrameric_Clo1313_1849 or GenBank_CTP_synthase_Clo1313_2597 or GenBank_GMP_synthase,_large_subunit_Clo1313_1846 or GenBank_asparagine_synthase_glutamine__hydrolyzing_Clo1313_1681 or GenBank_carbamoyl__phosphate_synthase,_small_subunit_Clo1313_1267 or GenBank_carbamoyl__phosphate_synthase,_large_subunit_Clo1313_1268 or GenBank_carbamoyl__phosphate_synthase,_small_subunit_Clo1313_2559 or GenBank_carbamoyl__phosphate_synthase,_large_subunit_Clo1313_2560.

Genes: GenBank_Glu/Leu/Phe/Val_dehydrogenase_Clo1313_1847, GenBank_glutamine_synthetase_catalytic_region_Clo1313_1357, GenBank_glutamine_synthetase,_type_I_Clo1313_2031, GenBank_glutamine_synthetase_catalytic_region_Clo1313_2038, GenBank_glutamine_synthetase_catalytic_region_Clo1313_2303, GenBank_glutamyl__tRNAGln_amidotransferase,_A_subunit_Clo1313_1182, GenBank_glutamyl__tRNAGln_amidotransferase,_A_subunit_Clo1313_2305, GenBank_glutamyl__tRNAGln_amidotransferase,_B_subunit_Clo1313_1183, GenBank_glutamyl__tRNAGln_amidotransferase,_B_subunit_Clo1313_2304, GenBank_imidazole_glycerol_phosphate_synthase,_glutamine_amidotransferase_subunit_Clo1313_0427, GenBank_imidazoleglycerol_phosphate_synthase,_cyclase_subunit_Clo1313_0429, GenBank_glutamate_synthase_NADPH,_homotetrameric_Clo1313_1849, GenBank_CTP_synthase_Clo1313_2597, GenBank_GMP_synthase,_large_subunit_Clo1313_1846, GenBank_asparagine_synthase_glutamine__hydrolyzing_Clo1313_1681, GenBank_carbamoyl__phosphate_synthase,_small_subunit_Clo1313_1267, GenBank_carbamoyl__phosphate_synthase,_large_subunit_Clo1313_1268, GenBank_carbamoyl__phosphate_synthase,_small_subunit_Clo1313_2559, GenBank_carbamoyl__phosphate_synthase,_large_subunit_Clo1313_2560